De Novo Triacylglycerol Biosynthesis TG(20:3(5Z,8Z,11Z)/18:4(6Z,9Z,12Z,15Z)/18:3(6Z,9Z,12Z)) (SMP0136713)

Organism: Mus musculus
Category: Metabolite Pathway / Metabolic

Description:
A triglyceride (TG, triacylglycerol, TAG, or triacylglyceride) is an ester derived from glycerol and three fatty acids. Triglycerides are the main constituents of body fat in humans and other animals, as well as vegetable fat. They are also present in the blood to enable the bidirectional transference of adipose fat and blood glucose from the liver, and are a major component of human skin oils. (Wikipedia) De novo biosynthesis of triglycerides is also known as the phosphatidic acid pathway, and it is mainly associated with the liver and adipose tissue. All membrane-localized enzymes are coloured dark green in the image. First, dihydroxyacetone phosphate (or glycerone phosphate) from glycolysis is used by the cytosolic enzyme glycerol-3-phosphate dehydrogenase [NAD(+)] to synthesize sn-glycerol 3-phosphate. Second, the mitochondrial outer membrane enzyme glycerol-3-phosphate acyltransferase esterifies an acyl-group to the sn-1 position of sn-glycerol 3-phosphate to form 1-acyl-sn-glycerol 3-phosphate (lysophosphatidic acid or LPA). The next three steps are localized to the endoplasmic reticulum membrane. The enzyme 1-acyl-sn-glycerol-3-phosphate acyltransferase converts LPA into phosphatidic acid (1,2-diacyl-sn-glycerol 3-phosphate) by esterifying an acyl-group to the sn-2 position of the glycerol backbone. Next, magnesium-dependent phosphatidate phosphatase catalyzes the conversion of phosphatidic acid into diacylglycerol. Last, the enzyme diacylglycerol O-acyltransferase synthesizes triacylglycerol from diacylglycerol and a fatty acyl-CoA.

Reactions among these elements:
1. Dihydroxyacetone phosphate + NADH => Glycerol 3-phosphate + NAD; enzyme: Glycerol-3-phosphate dehydrogenase [NAD(+)], cytoplasmic (Gpd1)
2. Meadoyl-CoA + Glycerol 3-phosphate => Coenzyme A + LysoPA(20:3(5Z,8Z,11Z)/0:0); enzyme: Glycerol-3-phosphate acyltransferase (Gpam)
3. LysoPA(20:3(5Z,8Z,11Z)/0:0) + Stearidonoyl-CoA => Coenzyme A + PA(20:3(5Z,8Z,11Z)/18:4(6Z,9Z,12Z,15Z)); enzyme: 1-Acyl-sn-glycerol-3-phosphate acyltransferase
4. PA(20:3(5Z,8Z,11Z)/18:4(6Z,9Z,12Z,15Z)) + Water => DG(20:3(5Z,8Z,11Z)/18:4(6Z,9Z,12Z,15Z)/0:0) + Phosphate; enzyme: Phosphatidate phosphatase
5. DG(20:3(5Z,8Z,11Z)/18:4(6Z,9Z,12Z,15Z)/0:0) + γ-Linolenoyl-CoA => TG(20:3(5Z,8Z,11Z)/18:4(6Z,9Z,12Z,15Z)/18:3(6Z,9Z,12Z)) + Coenzyme A; enzyme: Diacylglycerol O-acyltransferase

Proteins:
Glycerol-3-phosphate dehydrogenase [NAD(+)], cytoplasmic (Gpd1, P13707); Glycerol-3-phosphate dehydrogenase [NAD(+)], cytoplasmic (Gpd1, Q5DTS5); Glycerol-3-phosphate acyltransferase; 1-acyl-sn-glycerol-3-phosphate acyltransferase

Genes in the diagram:
Gpam, Agpat1, Lpin1, Dgat1

Metabolites:
Coenzyme A; DG(20:3(5Z,8Z,11Z)/18:4(6Z,9Z,12Z,15Z)/0:0); Dihydroxyacetone phosphate; Glycerol 3-phosphate; Hydrogen Ion; LysoPA(20:3(5Z,8Z,11Z)/0:0); Meadoyl-CoA; NAD; NADH; PA(20:3(5Z,8Z,11Z)/18:4(6Z,9Z,12Z,15Z)); Phosphate; Stearidonoyl-CoA; TG(20:3(5Z,8Z,11Z)/18:4(6Z,9Z,12Z,15Z)/18:3(6Z,9Z,12Z)); Water; γ-Linolenoyl-CoA

References:
PMID 3027100, PMID 3755721, PMID 3015943, PMID 1721057, PMID 16682971, PMID 16141072, PMID 9299423, PMID 14656967, PMID 15367102, PMID 11792863, PMID 11138012, PMID 9789033